Valine, leucine, and isoleucine metabolism in Lactobacillus plantarum subsp plantarum ST III
Subsystem of AGORA2 Lactobacillus plantarum subsp plantarum ST III, a genome-scale metabolic model of Lactobacillus plantarum subsp plantarum ST III, version 2.01. It holds 8 reactions and 5 genes.
Reactions are grouped by the subsystem they have in other AGORA2 strains.

1. acetolactate synthase, EC 2.2.1.6
   H+ + 2 Pyruvate => (S)-2-Acetolactate + CO2  (cytoplasm)
   Genes: alsS [WP_003644083.1]
   MetaNetX MNXR68259

2. pyruvatethiamin diphosphate acetaldehydetransferase, EC 2.2.1.6
   H+ + Pyruvate + Thiamine diphosphate => CO2 + Hydroxy ethyl Thiamin diphosphate  (cytoplasm)
   Genes: LPST_RS04025 or (LPST_RS08880 and LPST_RS08875) or alsS [WP_003644083.1]
   MetaNetX MNXR73600

3. Isoleucine Transaminase, EC 2.6.1.42
   2-Oxoglutarate + L-isoleucine <=> 3-methyl-2-oxopentanoate + L-glutamate  (cytoplasm)
   Genes: 889932.4.2023_18.peg
   Rhea 24804; KEGG R02199; MetaNetX MNXR96228

4. 2-oxoisovalerate dehydrogenase (acylating; 3-methyl-2-oxopentanoate), EC 1.2.1.25
   3-methyl-2-oxopentanoate + CoA + NAD+ => 2-methylbutanoyl-CoA(4-) + CO2 + NADH  (cytoplasm)
   MetaNetX MNXR79602

5. Leucine Transaminase, EC 2.6.1.42, 2.6.1.6, 2.6.1.67
   2-Oxoglutarate + L-leucine <=> 4-methyl-2-oxopentanoate + L-glutamate  (cytoplasm)
   Genes: 889932.4.2023_18.peg
   Rhea 18324; KEGG R01090; MetaNetX MNXR96229

6. 2-oxoisovalerate dehydrogenase (acylating; 4-methyl-2-oxopentaoate), EC 1.2.1.25
   4-methyl-2-oxopentanoate + CoA + NAD+ <=> CO2 + Isovaleryl-CoA + NADH  (cytoplasm)
   MetaNetX MNXR3955

7. Valine Transaminase, EC 2.6.1.42, 2.6.1.6
   2-Oxoglutarate + L-valine <=> 3-methyl-2-oxobutanoate + L-glutamate  (cytoplasm)
   Genes: 889932.4.2023_18.peg
   KEGG R01214; MetaNetX MNXR96230

8. Lipoamide synthase, EC 1.2.4.1
   S-Acetyldihydrolipoamide + Thiamine diphosphate => Hydroxy ethyl Thiamin diphosphate + lipoamide  (cytoplasm)
   Genes: LPST_RS08880 and LPST_RS08875
   MetaNetX MNXR79609